Ascorbate and aldarate metabolism in Escherichia coli P0305260 3
Subsystem of AGORA2 Escherichia coli P0305260 3, a genome-scale metabolic model of Escherichia coli P0305260 3, version 2.01. It holds 6 reactions and 4 genes.

- L-ascorbate-6-phosphate + H2O -> 3-keto-L-gulonate-6-phosphate + H+ in the cytosol. L-ascorbate 6-phosphate lactonase (EC 3.1.1.-), encoded by ECP03052603_RS22750. MetaNetX MNXR68413.
- D-Galactarate -> 5-Dehydro-4-deoxy-D-glucarate + H2O in the cytosol. galactarate dehydratase (EC 4.2.1.42), encoded by ECP03052603_RS17040. MetaNetX MNXR2498.
- 5-Dehydro-4-deoxy-D-glucarate -> 2-Hydroxy-3-oxopropanoate + Pyruvate in the cytosol. 5-dehydro-4-deoxyglucarate aldolase (EC 4.1.2.20), encoded by ECP03052603_RS17030. MetaNetX MNXR2674.
- 2-Hydroxy-3-oxopropanoate + Pyruvate <-> 2-Dehydro-3-deoxy-D-glucarate in the cytosol. 2-dehydro-3-deoxyglucarate aldolase (EC 4.1.2.20), encoded by ECP03052603_RS17030. MetaNetX MNXR6097.
- D-glucarate(2-) -> 5-Dehydro-4-deoxy-D-glucarate + H2O in the cytosol. glucarate dehydratase (EC 4.2.1.40), encoded by ECP03052603_RS15230. MetaNetX MNXR2675.
- D-glucarate(2-) -> 2-Dehydro-3-deoxy-D-glucarate + H2O in the cytosol. D-glucarate hydro-lyase (EC 4.2.1.40), encoded by ECP03052603_RS15230. MetaNetX MNXR17798.